A KEGG organism pathway
Organism: Pantoea stewartii subsp. stewartii (Prokaryotes > Bacteria > Enterobacteria > Pantoea)
The steps and any description are KEGG's general ones. This genome's genes are matched to them by orthology.

[Reaction sequence 1]
Step 1: Pyruvate => (S)-2-Acetolactate. (S)-2-Acetolactate + CO2 <=> 2 Pyruvate (R00226, EC 2.2.1.6). Catalysed by acetolactate synthase I/II/III large subunit: DSJ_01815, DSJ_06165; acetolactate synthase I/III small subunit: DSJ_06170; acetolactate synthase II small subunit: DSJ_01810.
Step 2: (S)-2-Acetolactate <=> 3-Hydroxy-3-methyl-2-oxobutanoic acid (R05071, EC 1.1.1.86). Catalysed by ketol-acid reductoisomerase: DSJ_01785.
Step 3: 3-Hydroxy-3-methyl-2-oxobutanoic acid => (R)-2,3-Dihydroxy-3-methylbutanoate. (R)-2,3-Dihydroxy-3-methylbutanoate + NADP+ <=> 3-Hydroxy-3-methyl-2-oxobutanoic acid + NADPH + H+ (R04440, EC 1.1.1.86). Catalysed by ketol-acid reductoisomerase: DSJ_01785.
* Alternative to steps 2-3: (S)-2-Acetolactate => (R)-2,3-Dihydroxy-3-methylbutanoate. (R)-2,3-Dihydroxy-3-methylbutanoate + NADP+ <=> (S)-2-Acetolactate + NADPH + H+ (R04439, EC 1.1.1.86). Catalysed by ketol-acid reductoisomerase: DSJ_01785.
Step 4: (R)-2,3-Dihydroxy-3-methylbutanoate => 3-Methyl-2-oxobutanoic acid. (R)-2,3-Dihydroxy-3-methylbutanoate <=> 3-Methyl-2-oxobutanoic acid + H2O (R04441, EC 4.2.1.9). Catalysed by dihydroxy-acid dehydratase: DSJ_01800.
Step 5: 3-Methyl-2-oxobutanoic acid <=> L-Valine. L-Valine + 2-Oxoglutarate <=> 3-Methyl-2-oxobutanoic acid + L-Glutamate (R01214, EC 2.6.1.42). Catalysed by branched-chain amino acid aminotransferase: DSJ_01805.
Step 6: New starting compound: 2-Oxobutanoate => (S)-2-Aceto-2-hydroxybutanoate. Pyruvate + 2-Oxobutanoate <=> (S)-2-Aceto-2-hydroxybutanoate + CO2 (R08648, EC 2.2.1.6). Catalysed by acetolactate synthase I/II/III large subunit: DSJ_01815, DSJ_06165; acetolactate synthase I/III small subunit: DSJ_06170; acetolactate synthase II small subunit: DSJ_01810.
Step 7: (S)-2-Aceto-2-hydroxybutanoate <=> (R)-3-Hydroxy-3-methyl-2-oxopentanoate (R05069, EC 1.1.1.86). Catalysed by ketol-acid reductoisomerase: DSJ_01785.
Step 8: (R)-3-Hydroxy-3-methyl-2-oxopentanoate => (R)-2,3-Dihydroxy-3-methylpentanoate. (R)-2,3-Dihydroxy-3-methylpentanoate + NADP+ <=> (R)-3-Hydroxy-3-methyl-2-oxopentanoate + NADPH + H+ (R05068, EC 1.1.1.86). Catalysed by ketol-acid reductoisomerase: DSJ_01785.
Step 9: (R)-2,3-Dihydroxy-3-methylpentanoate => (S)-3-Methyl-2-oxopentanoic acid. (R)-2,3-Dihydroxy-3-methylpentanoate <=> (S)-3-Methyl-2-oxopentanoic acid + H2O (R05070, EC 4.2.1.9). Catalysed by dihydroxy-acid dehydratase: DSJ_01800.
Step 10: (S)-3-Methyl-2-oxopentanoic acid <=> L-Isoleucine. L-Isoleucine + 2-Oxoglutarate <=> (S)-3-Methyl-2-oxopentanoic acid + L-Glutamate (R02199, EC 2.6.1.42). Catalysed by branched-chain amino acid aminotransferase: DSJ_01805.

[Reaction sequence 2]
Step 1: Oxaloacetate + Acetyl-CoA => Citrate. Citrate + CoA <=> Acetyl-CoA + H2O + Oxaloacetate (R00351, EC 2.3.3.1). Catalysed by citrate synthase: DSJ_08295.
Step 2: Citrate => Isocitrate. Citrate <=> cis-Aconitate + H2O (R01325, EC 4.2.1.3). Catalysed by aconitate hydratase: DSJ_14490; aconitate hydratase 2 / 2-methylisocitrate dehydratase: DSJ_06395. Then: Isocitrate <=> cis-Aconitate + H2O (R01900, EC 4.2.1.3). Catalysed by aconitate hydratase: DSJ_14490; aconitate hydratase 2 / 2-methylisocitrate dehydratase: DSJ_06395. Alternatively: Citrate <=> Isocitrate (R01324, EC 4.2.1.3). Catalysed by aconitate hydratase: DSJ_14490; aconitate hydratase 2 / 2-methylisocitrate dehydratase: DSJ_06395.
Step 3: Isocitrate => 2-Oxoglutarate. Isocitrate + NADP+ <=> Oxalosuccinate + NADPH + H+ (R01899, EC 1.1.1.42). Catalysed by isocitrate dehydrogenase: DSJ_10830. Then: Oxalosuccinate <=> 2-Oxoglutarate + CO2 (R00268, EC 1.1.1.42). Catalysed by isocitrate dehydrogenase: DSJ_10830. Alternatively: Isocitrate + NADP+ <=> 2-Oxoglutarate + CO2 + NADPH + H+ (R00267, EC 1.1.1.42). Catalysed by isocitrate dehydrogenase: DSJ_10830.

[Reaction sequence 3]
Step 1: L-Glutamate => N-Acetyl-L-glutamate. Acetyl-CoA + L-Glutamate <=> CoA + N-Acetyl-L-glutamate (R00259, EC 2.3.1.1). Catalysed by amino-acid N-acetyltransferase: DSJ_04980.
Step 2: N-Acetyl-L-glutamate => N-Acetyl-L-glutamate 5-phosphate. ATP + N-Acetyl-L-glutamate <=> ADP + N-Acetyl-L-glutamate 5-phosphate (R02649, EC 2.7.2.8). Catalysed by acetylglutamate kinase: DSJ_02770.
Step 3: N-Acetyl-L-glutamate 5-phosphate => N-Acetyl-L-glutamate 5-semialdehyde. N-Acetyl-L-glutamate 5-semialdehyde + Orthophosphate + NADP+ <=> N-Acetyl-L-glutamate 5-phosphate + NADPH + H+ (R03443, EC 1.2.1.38). Catalysed by N-acetyl-gamma-glutamyl-phosphate reductase: DSJ_02765.
Step 4: N-Acetyl-L-glutamate 5-semialdehyde => N-Acetylornithine. N-Acetylornithine + 2-Oxoglutarate <=> N-Acetyl-L-glutamate 5-semialdehyde + L-Glutamate (R02283, EC 2.6.1.11). Catalysed by acetylornithine/N-succinyldiaminopimelate aminotransferase: DSJ_00865.
Step 5: N-Acetylornithine => L-Ornithine. N-Acetylornithine + H2O <=> Acetate + L-Ornithine (R00669, EC 3.5.1.16). Catalysed by acetylornithine deacetylase: DSJ_02760, DSJ_19460.

[Reaction sequence 4]
Step 1: 3-Methyl-2-oxobutanoic acid + Acetyl-CoA => alpha-Isopropylmalate. alpha-Isopropylmalate + CoA <=> Acetyl-CoA + 3-Methyl-2-oxobutanoic acid + H2O (R01213, EC 2.3.3.13). Catalysed by 2-isopropylmalate synthase: DSJ_06160.
Step 2: alpha-Isopropylmalate => (2R,3S)-3-Isopropylmalate. alpha-Isopropylmalate <=> 2-Isopropylmaleate + H2O (R03968, EC 4.2.1.33). Catalysed by 3-isopropylmalate/(R)-2-methylmalate dehydratase large subunit: DSJ_06150; 3-isopropylmalate/(R)-2-methylmalate dehydratase small subunit: DSJ_06145. Then: (2R,3S)-3-Isopropylmalate <=> 2-Isopropylmaleate + H2O (R04001, EC 4.2.1.33). Catalysed by 3-isopropylmalate/(R)-2-methylmalate dehydratase large subunit: DSJ_06150; 3-isopropylmalate/(R)-2-methylmalate dehydratase small subunit: DSJ_06145.
Step 3: (2R,3S)-3-Isopropylmalate => 4-Methyl-2-oxopentanoate. (2R,3S)-3-Isopropylmalate + NAD+ <=> (2S)-2-Isopropyl-3-oxosuccinate + NADH + H+ (R04426, EC 1.1.1.85). Catalysed by 3-isopropylmalate dehydrogenase: DSJ_06155. Then: 4-Methyl-2-oxopentanoate + CO2 <=> (2S)-2-Isopropyl-3-oxosuccinate (R01652). Non-enzymatic.

[Reaction sequence 5 (genes listed for only part of it)]
Step 1: L-Aspartate => 4-Phospho-L-aspartate. ATP + L-Aspartate <=> ADP + 4-Phospho-L-aspartate (R00480, EC 2.7.2.4). Catalysed by aspartate kinase: DSJ_03025.
Step 2: 4-Phospho-L-aspartate => L-Aspartate 4-semialdehyde. L-Aspartate 4-semialdehyde + Orthophosphate + NADP+ <=> 4-Phospho-L-aspartate + NADPH + H+ (R02291, EC 1.2.1.11). Catalysed by aspartate-semialdehyde dehydrogenase: DSJ_01120.
Step 3: L-Aspartate 4-semialdehyde => L-2,4-Diaminobutanoate. L-Glutamate + L-Aspartate 4-semialdehyde <=> 2-Oxoglutarate + L-2,4-Diaminobutanoate (R06977, EC 2.6.1.76). Catalysed by diaminobutyrate-2-oxoglutarate transaminase: DSJ_26110.
Step 4: L-2,4-Diaminobutanoate => N(gamma)-Acetyldiaminobutyrate. Reaction R06978. No gene is listed for this step.
Step 5: N(gamma)-Acetyldiaminobutyrate => Ectoine. Reaction R06979. No gene is listed for this step.

[Reaction sequence 6 (genes listed for only part of it)]
Step 1: Pyruvate => (R)-2-Methylmalate. Reaction R07399. No gene is listed for this step.
Step 2: (R)-2-Methylmalate => 2-Methylmaleate. (R)-2-Methylmalate <=> 2-Methylmaleate + H2O (R03896, EC 4.2.1.35). Catalysed by 3-isopropylmalate/(R)-2-methylmalate dehydratase large subunit: DSJ_06150; 3-isopropylmalate/(R)-2-methylmalate dehydratase small subunit: DSJ_06145.
Step 3: 2-Methylmaleate => D-erythro-3-Methylmalate. 2-Methylmaleate + H2O <=> D-erythro-3-Methylmalate (R03898, EC 4.2.1.35). Catalysed by 3-isopropylmalate/(R)-2-methylmalate dehydratase large subunit: DSJ_06150; 3-isopropylmalate/(R)-2-methylmalate dehydratase small subunit: DSJ_06145.
Step 4: D-erythro-3-Methylmalate => 2-Oxobutanoate. 2-Oxobutanoate + CO2 + NADH + H+ <=> D-erythro-3-Methylmalate + NAD+ (R00994, EC 1.1.1.85). Catalysed by 3-isopropylmalate dehydrogenase: DSJ_06155.

[Further reactions]
* 2-Oxoglutarate <=> L-Glutamate. L-Alanine + 2-Oxoglutarate <=> Pyruvate + L-Glutamate (R00258, EC 2.6.1.2). Catalysed by alanine-synthesizing transaminase: DSJ_17085.
* Links 2-Oxoglutarate + L-Phenylalanine and L-Glutamate + Phenylpyruvate. L-Phenylalanine + 2-Oxoglutarate <=> Phenylpyruvate + L-Glutamate (R00694, EC 2.6.1.1). Catalysed by aspartate aminotransferase: DSJ_09630.
* Links 2-Oxoglutarate + L-Tyrosine and L-Glutamate + 3-(4-Hydroxyphenyl)pyruvate. L-Tyrosine + 2-Oxoglutarate <=> 3-(4-Hydroxyphenyl)pyruvate + L-Glutamate (R00734, EC 2.6.1.1). Catalysed by aspartate aminotransferase: DSJ_09630.
* 2-Oxoglutarate => Succinyl-CoA. 2-Oxoglutarate + CoA + NAD+ <=> Succinyl-CoA + CO2 + NADH + H+ (R08549, EC 1.2.1.105). Catalysed by 2-oxoglutarate dehydrogenase E1 component: DSJ_08320; dihydrolipoyl dehydrogenase: DSJ_06380; 2-oxoglutarate dehydrogenase E2 component (dihydrolipoamide succinyltransferase): DSJ_08325.
* 2-Oxoadipate => Glutaryl-CoA. 2-Oxoadipate + CoA + NAD+ <=> Glutaryl-CoA + CO2 + NADH + H+ (R01933, EC 1.2.1.-). Catalysed by dihydrolipoyl dehydrogenase: DSJ_06380; 2-oxoglutarate dehydrogenase E2 component (dihydrolipoamide succinyltransferase): DSJ_08325.
* Pyruvate => Acetyl-CoA. Pyruvate + CoA + NAD+ <=> Acetyl-CoA + CO2 + NADH + H+ (R00209, EC 1.2.1.104). Catalysed by pyruvate dehydrogenase E1 component: DSJ_06370; dihydrolipoyl dehydrogenase: DSJ_06380; pyruvate dehydrogenase E2 component (dihydrolipoyllysine-residue acetyltransferase): aceF (DSJ_06375).
* 3-Methyl-2-oxobutanoic acid => 2-Methylpropanoyl-CoA. 3-Methyl-2-oxobutanoic acid + CoA + NAD+ <=> 2-Methylpropanoyl-CoA + CO2 + NADH + H+ (R01210, EC 1.2.1.25). Catalysed by dihydrolipoyl dehydrogenase: DSJ_06380.
* 2-Oxobutanoate <=> (S)-2-Aminobutanoate. (S)-2-Aminobutanoate + 2-Oxoglutarate <=> 2-Oxobutanoate + L-Glutamate (R10991, EC 2.6.1.42). Catalysed by branched-chain amino acid aminotransferase: DSJ_01805.
* (S)-3-Methyl-2-oxopentanoic acid => (S)-2-Methylbutanoyl-CoA. (S)-3-Methyl-2-oxopentanoic acid + CoA + NAD+ <=> (S)-2-Methylbutanoyl-CoA + CO2 + NADH + H+ (R03171, EC 1.2.1.25). Catalysed by dihydrolipoyl dehydrogenase: DSJ_06380.
* Oxaloacetate <=> L-Aspartate. L-Aspartate + 2-Oxoglutarate <=> Oxaloacetate + L-Glutamate (R00355, EC 2.6.1.1). Catalysed by aspartate aminotransferase: DSJ_09630.
* alpha-Isopropylmalate => (2R,3S)-3-Isopropylmalate. (2R,3S)-3-Isopropylmalate <=> alpha-Isopropylmalate (R10170, EC 4.2.1.33). Catalysed by 3-isopropylmalate/(R)-2-methylmalate dehydratase large subunit: DSJ_06150; 3-isopropylmalate/(R)-2-methylmalate dehydratase small subunit: DSJ_06145.
* (2R,3S)-3-Isopropylmalate => 4-Methyl-2-oxopentanoate. (2R,3S)-3-Isopropylmalate + NAD+ <=> 4-Methyl-2-oxopentanoate + CO2 + NADH + H+ (R10052, EC 1.1.1.85). Catalysed by 3-isopropylmalate dehydrogenase: DSJ_06155.
* 4-Methyl-2-oxopentanoate <=> L-Leucine. L-Leucine + 2-Oxoglutarate <=> 4-Methyl-2-oxopentanoate + L-Glutamate (R01090, EC 2.6.1.42). Catalysed by branched-chain amino acid aminotransferase: DSJ_01805.
* 4-Methyl-2-oxopentanoate => 3-Methylbutanoyl-CoA. 4-Methyl-2-oxopentanoate + CoA + NAD+ <=> 3-Methylbutanoyl-CoA + CO2 + NADH + H+ (R01651, EC 1.2.1.25). Catalysed by dihydrolipoyl dehydrogenase: DSJ_06380.
* 2-(2'-Methylthio)ethylmalic acid <=> 3-(2'-Methylthio)ethylmalic acid (R08620, EC 4.2.1.170). Catalysed by 3-isopropylmalate/(R)-2-methylmalate dehydratase large subunit: DSJ_06150.
* Links 2-Oxo-5-methylthiopentanoic acid and Homomethionine. 2-Oxo-5-methylthiopentanoic acid + L-Amino acid <=> Homomethionine + 2-Oxo acid (R08622, EC 2.6.1.-). Catalysed by branched-chain amino acid aminotransferase: DSJ_01805.
* 2-(3'-Methylthio)propylmalic acid <=> 3-(3'-Methylthio)propylmalic acid (R08624, EC 4.2.1.170). Catalysed by 3-isopropylmalate/(R)-2-methylmalate dehydratase large subunit: DSJ_06150.
* Links 2-Oxo-6-methylthiohexanoic acid and Dihomomethionine. 2-Oxo-6-methylthiohexanoic acid + L-Amino acid <=> Dihomomethionine + 2-Oxo acid (R08626, EC 2.6.1.-). Catalysed by branched-chain amino acid aminotransferase: DSJ_01805.
* 2-(4'-Methylthio)butylmalic acid <=> 3-(4'-Methylthio)butylmalic acid (R08628, EC 4.2.1.170). Catalysed by 3-isopropylmalate/(R)-2-methylmalate dehydratase large subunit: DSJ_06150.
* 2-(5'-Methylthio)pentylmalic acid <=> 3-(5'-Methylthio)pentylmalic acid (R08634, EC 4.2.1.170). Catalysed by 3-isopropylmalate/(R)-2-methylmalate dehydratase large subunit: DSJ_06150.
* 2-(6'-Methylthio)hexylmalic acid <=> 3-(6'-Methylthio)hexylmalic acid (R08641, EC 4.2.1.170). Catalysed by 3-isopropylmalate/(R)-2-methylmalate dehydratase large subunit: DSJ_06150.
* 2-(7'-Methylthio)heptylmalic acid <=> 3-(7'-Methylthio)heptylmalic acid (R08645, EC 4.2.1.170). Catalysed by 3-isopropylmalate/(R)-2-methylmalate dehydratase large subunit: DSJ_06150.

The pathway described above: 2-Oxocarboxylic acid metabolism - Pantoea stewartii subsp. stewartii
KEGG pathway pstw01210
Class: Pathway map

2-Oxocarboxylic acids, also called 2-oxo acids and alpha-keto acids, are the most elementary set of metabolites that includes pyruvate (2-oxopropanoate), 2-oxobutanoate, oxaloacetate (2-oxosuccinate) and 2-oxoglutarate. This diagram illustrates the architecture of chain extension and modification reaction modules for 2-oxocarboxylic acids. The chain extension module RM001 is a tricarboxylic pathway where acetyl-CoA derived carbon is used to extend the chain length by one. The chain modification modules RM002 (including RM032) and RM033, together with a reductive amination step (RC00006 or RC00036), generate basic and branched-chain amino acids, respectively. The modification module RM030 is used in the biosynthesis of glucosinolates, a class of plant secondary metabolites, for conversion to oxime followed by addition of thio-glucose moiety. Furthermore, the chain extension from 2-oxoadipate to 2-oxosuberate is followed by coenzyme B biosynthesis in methonogenic archaea.

[Modules complete in this genome]
* Valine/isoleucine biosynthesis, pyruvate => valine / 2-oxobutanoate => isoleucine (M00019)
* Ornithine biosynthesis, glutamate => ornithine (M00028)
* Citrate cycle, first carbon oxidation, oxaloacetate => 2-oxoglutarate (M00010)
* Citrate cycle, second carbon oxidation, 2-oxoglutarate => oxaloacetate (M00011)
* Leucine biosynthesis, 2-oxoisovalerate => 2-oxoisocaproate (M00432)
* Pyruvate oxidation, pyruvate => acetyl-CoA (M00307)

[Related pathways]
* Citrate cycle (TCA cycle); Arginine biosynthesis; Alanine, aspartate and glutamate metabolism; Glycine, serine and threonine metabolism; Cysteine and methionine metabolism; Valine, leucine and isoleucine biosynthesis; Lysine biosynthesis; Lysine degradation; Pyruvate metabolism; Propanoate metabolism; Methane metabolism
